One subsystem of cleanWorkspace (franciscozorrilla/Chalmers-iGEM2018), a genome-scale metabolic model of an organism or community that the file does not name: 48 reactions and 12 genes.

1. HMR 3053
   12,15,18,21-tetracosatetraenoyl-CoA + 11 CoA + 11 water + 11 NAD+ + 7 oxygen => 12 acetyl-CoA + 11 H+ + 7 H2O2 + 11 NADH  (system)

2. HMR 3054
   (9Z,12Z,15Z,18Z,21Z)-tetracosapentaenoyl-CoA + 11 CoA + 11 water + 11 NAD+ + 6 oxygen => 12 acetyl-CoA + 11 H+ + 6 H2O2 + 11 NADH  (system)

3. HMR 3055
   (9Z,12Z,15Z,18Z)-tetracosatetraenoyl-CoA + 11 CoA + 11 water + 11 NAD+ + 11 oxygen => 12 acetyl-CoA + 3 H+ + 11 H2O2 + 11 NADH  (system)

4. Acyl Coenzyme A Oxidase, EC 1.3.3.6
   hexacosanoyl-CoA + oxygen => (2E)-hexacosenoyl-CoA + H2O2  (system)
   Genes: ACOX3 or ACOX1

5. Enoyl Coenzyme A Hydratase, EC 4.2.1.17
   (2E)-hexacosenoyl-CoA + water => 3-hydroxyhexacosanoyl-CoA  (system)
   Genes: EHHADH

6. 3-Hydroxyacyl Coenzyme A Dehydrogenase, EC 1.1.1.35, 1.1.1.211
   3-hydroxyhexacosanoyl-CoA + NAD+ => 3-oxohexacosanoyl-CoA + H+ + NADH  (system)
   Genes: EHHADH or HSD17B4

7. HMR_3060, EC 2.3.1.16
   3-oxohexacosanoyl-CoA + CoA => acetyl-CoA + tetracosanoyl-CoA  (system)
   Genes: ACAA1 or MYO5B

8. Acyl Coenzyme A Oxidase, EC 1.3.3.6
   oxygen + tetracosanoyl-CoA => (2E)-tetracosenoyl-CoA + H2O2  (system)
   Genes: ACOX3 or ACOX1

9. Enoyl Coenzyme A Hydratase, EC 4.2.1.17
   (2E)-tetracosenoyl-CoA + water => 3-hydroxytetracosanoyl-CoA  (system)
   Genes: EHHADH

10. 3-Hydroxyacyl Coenzyme A Dehydrogenase, EC 1.1.1.35, 1.1.1.211
   3-hydroxytetracosanoyl-CoA + NAD+ => 3-oxotetracosanoyl-CoA + H+ + NADH  (system)
   Genes: EHHADH or HSD17B4

11. Acetyl Coenzyme A C-Acyltransferase, EC 2.3.1.16
   3-oxotetracosanoyl-CoA + CoA => acetyl-CoA + docosanoyl-CoA  (system)
   Genes: ACAA1 or MYO5B

12. Acyl Coenzyme A Oxidase, EC 1.3.3.6
   docosanoyl-CoA + oxygen => (2E)-docosenoyl-CoA + H2O2  (system)
   Genes: ACOX3 or ACOX1

13. Enoyl Coenzyme A Hydratase, EC 4.2.1.17
   (2E)-docosenoyl-CoA + water => 3-hydroxydocosanoyl-CoA  (system)
   Genes: HADHA or ECHS1 or EHHADH

14. 3-Hydroxyacyl Coenzyme A Dehydrogenase, EC 1.1.1.211, 1.1.1.35
   3-hydroxydocosanoyl-CoA + NAD+ => 3-oxodocosanoyl-CoA + H+ + NADH  (system)
   Genes: EHHADH or HSD17B4 or HSD17B10 or HADHA or HADH

15. Acetyl Coenzyme A C-Acyltransferase, EC 1.1.1.211, 2.3.1.16
   3-oxodocosanoyl-CoA + CoA => acetyl-CoA + eicosanoyl-CoA  (system)
   Genes: ACAA1 or MYO5B or HADHA or HADHB or ACAA2

16. Acyl Coenzyme A Oxidase, EC 1.3.3.6
   eicosanoyl-CoA + oxygen => (2E)-eicosenoyl-CoA + H2O2  (system)
   Genes: ACOX3 or ACOX1

17. Enoyl Coenzyme A Hydratase, EC 4.2.1.17
   (2E)-eicosenoyl-CoA + water => 3-hydroxyeicosanoyl-CoA  (system)
   Genes: HADHA or ECHS1 or EHHADH

18. 3-Hydroxyacyl Coenzyme A Dehydrogenase, EC 1.1.1.211, 1.1.1.35
   3-hydroxyeicosanoyl-CoA + NAD+ => 3-oxoeicosanoyl-CoA + H+ + NADH  (system)
   Genes: EHHADH or HSD17B4 or HSD17B10 or HADHA or HADH

19. Acetyl Coenzyme A C-Acyltransferase, EC 1.1.1.211, 2.3.1.16
   3-oxoeicosanoyl-CoA + CoA => acetyl-CoA + stearoyl-CoA  (system)
   Genes: ACAA1 or MYO5B or HADHA or HADHB or ACAA2

20. HMR_3074, EC 1.3.3.6
   oxygen + stearoyl-CoA => (2E)-octadecenoyl-CoA + H2O2  (system)
   Genes: ACOX3 or ACOX1

21. Enoyl Coenzyme A Hydratase, EC 4.2.1.17
   (2E)-octadecenoyl-CoA + water => 3-hydroxyoctadecanoyl-CoA  (system)
   Genes: HADHA or ECHS1 or EHHADH

22. 3-Hydroxyacyl Coenzyme A Dehydrogenase, EC 1.1.1.211, 1.1.1.35
   3-hydroxyoctadecanoyl-CoA + NAD+ => 3-oxooctadecanoyl-CoA + H+ + NADH  (system)
   Genes: EHHADH or HSD17B4 or HSD17B10 or HADHA or HADH

23. HMR_3077, EC 1.1.1.211, 2.3.1.16
   3-oxooctadecanoyl-CoA + CoA => acetyl-CoA + palmitoyl-CoA  (system)
   Genes: ACAA1 or MYO5B or HADHA or HADHB or ACAA2

24. HMR_3078, EC 1.3.3.6
   oxygen + palmitoyl-CoA => (2E)-hexadecenoyl-CoA + H2O2  (system)
   Genes: ACOX3 or ACOX1

25. HMR_3079, EC 4.2.1.17
   (2E)-hexadecenoyl-CoA + water => (S)-3-hydroxyhexadecanoyl-CoA  (system)
   Genes: HADHA or ECHS1 or EHHADH

26. HMR_3080, EC 1.1.1.211, 1.1.1.35
   (S)-3-hydroxyhexadecanoyl-CoA + NAD+ => 3-oxopalmitoyl-CoA + H+ + NADH  (system)
   Genes: EHHADH or HSD17B4 or HSD17B10 or HADHA or HADH

27. HMR_3081, EC 1.1.1.211, 2.3.1.16
   3-oxopalmitoyl-CoA + CoA => acetyl-CoA + myristoyl-CoA  (system)
   Genes: ACAA1 or MYO5B or HADHA or HADHB or ACAA2

28. HMR_3082, EC 1.3.3.6
   myristoyl-CoA + oxygen => (2E)-tetradecenoyl-CoA + H2O2  (system)
   Genes: ACOX3 or ACOX1

29. HMR_3083, EC 4.2.1.17
   (2E)-tetradecenoyl-CoA + water => (S)-3-hydroxytetradecanoyl-CoA  (system)
   Genes: HADHA or ECHS1 or EHHADH

30. HMR_3084, EC 1.1.1.211, 1.1.1.35
   (S)-3-hydroxytetradecanoyl-CoA + NAD+ => 3-oxotetradecanoyl-CoA + H+ + NADH  (system)
   Genes: EHHADH or HSD17B4 or HSD17B10 or HADHA or HADH

31. HMR_3085, EC 1.1.1.211, 2.3.1.16
   3-oxotetradecanoyl-CoA + CoA => acetyl-CoA + lauroyl-CoA  (system)
   Genes: ACAA1 or MYO5B or HADHA or HADHB or ACAA2

32. HMR_3086, EC 1.3.3.6
   lauroyl-CoA + oxygen => (2E)-dodecenoyl-CoA + H2O2  (system)
   Genes: ACOX3 or ACOX1

33. HMR_3087, EC 4.2.1.17
   (2E)-dodecenoyl-CoA + water => (S)-3-hydroxydodecanoyl-CoA  (system)
   Genes: HADHA or ECHS1 or EHHADH

34. HMR_3088, EC 1.1.1.211, 1.1.1.35
   (S)-3-hydroxydodecanoyl-CoA + NAD+ => 3-oxododecanoyl-CoA + H+ + NADH  (system)
   Genes: EHHADH or HSD17B4 or HSD17B10 or HADHA or HADH

35. HMR_3089, EC 1.1.1.211, 2.3.1.16
   3-oxododecanoyl-CoA + CoA => acetyl-CoA + decanoyl-CoA  (system)
   Genes: ACAA1 or MYO5B or HADHA or HADHB or ACAA2

36. HMR_3090, EC 1.3.3.6
   decanoyl-CoA + oxygen => (2E)-decenoyl-CoA + H2O2  (system)
   Genes: ACOX3 or ACOX1

37. HMR_3091, EC 4.2.1.17
   (2E)-decenoyl-CoA + water => (S)-hydroxydecanoyl-CoA  (system)
   Genes: HADHA or ECHS1 or EHHADH

38. HMR_3092, EC 1.1.1.211, 1.1.1.35
   (S)-hydroxydecanoyl-CoA + NAD+ => 3-oxodecanoyl-CoA + H+ + NADH  (system)
   Genes: EHHADH or HSD17B4 or HSD17B10 or HADHA or HADH

39. HMR_3093, EC 1.1.1.211, 2.3.1.16
   3-oxodecanoyl-CoA + CoA => acetyl-CoA + octanoyl-CoA  (system)
   Genes: ACAA1 or MYO5B or HADHA or HADHB or ACAA2

40. Acyl Coenzyme A Oxidase, EC 1.3.3.6
   oxygen + octanoyl-CoA => (2E)-octenoyl-CoA + H2O2  (system)
   Genes: ACOX3 or ACOX1

41. Enoyl Coenzyme A Hydratase, EC 4.2.1.17
   (2E)-octenoyl-CoA + water => (S)-hydroxyoctanoyl-CoA  (system)
   Genes: HADHA or ECHS1 or EHHADH

42. 3-Hydroxyacyl Coenzyme A Dehydrogenase, EC 1.1.1.211, 1.1.1.35
   (S)-hydroxyoctanoyl-CoA + NAD+ => 3-oxooctanoyl-CoA + H+ + NADH  (system)
   Genes: EHHADH or HSD17B4 or HSD17B10 or HADHA or HADH

43. Acetyl Coenzyme A C-Acyltransferase, EC 1.1.1.211, 2.3.1.16
   3-oxooctanoyl-CoA + CoA => acetyl-CoA + hexanoyl-CoA  (system)
   Genes: ACAA1 or MYO5B or HADHA or HADHB or ACAA2

44. Acyl Coenzyme A Oxidase, EC 1.3.3.6
   hexanoyl-CoA + oxygen => (2E)-hexenoyl-CoA + H2O2  (system)
   Genes: ACOX3 or ACOX1

45. Enoyl Coenzyme A Hydratase, EC 4.2.1.17
   (2E)-hexenoyl-CoA + water => (S)-hydroxyhexanoyl-CoA  (system)
   Genes: HADHA or ECHS1 or EHHADH

46. 3-Hydroxyacyl Coenzyme A Dehydrogenase, EC 1.1.1.211, 1.1.1.35
   (S)-hydroxyhexanoyl-CoA + NAD+ => 3-oxohexanoyl-CoA + H+ + NADH  (system)
   Genes: EHHADH or HSD17B4 or HSD17B10 or HADHA or HADH

47. Acetyl Coenzyme A C-Acyltransferase, EC 1.1.1.211, 2.3.1.16
   3-oxohexanoyl-CoA + CoA => acetyl-CoA + butyryl-CoA  (system)
   Genes: ACAA1 or MYO5B or HADHA or HADHB or ACAA2

48. Acyl Coenzyme A Oxidase, EC 1.3.3.6
   butyryl-CoA + oxygen => crotonyl-CoA + H2O2  (system)
   Genes: ACOX3 or ACOX1

Subsystem: Beta oxidation of even-chain fatty acids (peroxisomal)